A KEGG organism pathway
Organism: Bartonella grahamii (Prokaryotes > Bacteria > Alphaproteobacteria > Bartonella)
The steps and any description are KEGG's general ones. This genome's genes are matched to them by orthology.

Reaction sequence 1:
(1) D-Fructose 6-phosphate => D-Glucosamine 6-phosphate. L-Glutamine + D-Fructose 6-phosphate <=> L-Glutamate + D-Glucosamine 6-phosphate (R00768, EC 2.6.1.16). Catalysed by glutamine---fructose-6-phosphate transaminase (isomerizing): glmS (Bgr_12150).
(2) D-Glucosamine 6-phosphate => alpha-D-Glucosamine 1-phosphate. alpha-D-Glucosamine 1-phosphate <=> D-Glucosamine 6-phosphate (R02060, EC 5.4.2.10). Catalysed by phosphoglucosamine mutase: mrsA (Bgr_18160).
(3) alpha-D-Glucosamine 1-phosphate => N-Acetyl-alpha-D-glucosamine 1-phosphate. Acetyl-CoA + alpha-D-Glucosamine 1-phosphate <=> CoA + N-Acetyl-alpha-D-glucosamine 1-phosphate (R05332, EC 2.3.1.157). Catalysed by bifunctional UDP-N-acetylglucosamine pyrophosphorylase / glucosamine-1-phosphate N-acetyltransferase: glmU (Bgr_12160).
(4) N-Acetyl-alpha-D-glucosamine 1-phosphate => UDP-N-acetyl-alpha-D-glucosamine. UTP + N-Acetyl-alpha-D-glucosamine 1-phosphate <=> Diphosphate + UDP-N-acetyl-alpha-D-glucosamine (R00416, EC 2.7.7.23). Catalysed by bifunctional UDP-N-acetylglucosamine pyrophosphorylase / glucosamine-1-phosphate N-acetyltransferase: glmU.
(5) UDP-N-acetyl-alpha-D-glucosamine => UDP-N-acetyl-3-(1-carboxyvinyl)-D-glucosamine. Phosphoenolpyruvate + UDP-N-acetyl-alpha-D-glucosamine <=> UDP-N-acetyl-3-(1-carboxyvinyl)-D-glucosamine + Orthophosphate (R00660, EC 2.5.1.7). Catalysed by UDP-N-acetylglucosamine 1-carboxyvinyltransferase: murA (Bgr_17360).
(6) UDP-N-acetyl-3-(1-carboxyvinyl)-D-glucosamine => UDP-N-acetylmuramate. UDP-N-acetylmuramate + NAD+ <=> UDP-N-acetyl-3-(1-carboxyvinyl)-D-glucosamine + NADH + H+ (R03191, EC 1.3.1.98). Catalysed by UDP-N-acetylmuramate dehydrogenase: murB (Bgr_13950). Alternatively: UDP-N-acetylmuramate + NADP+ <=> UDP-N-acetyl-3-(1-carboxyvinyl)-D-glucosamine + NADPH + H+ (R03192, EC 1.3.1.98). Catalysed by UDP-N-acetylmuramate dehydrogenase: murB.

Reaction sequence 2 (genes listed for only part of it):
(1) D-Ribulose 5-phosphate => D-Arabinose 5-phosphate. D-Arabinose 5-phosphate <=> D-Ribulose 5-phosphate (R01530, EC 5.3.1.13). Catalysed by arabinose-5-phosphate isomerase: kpsF (Bgr_01850).
(2) D-Arabinose 5-phosphate => 3-Deoxy-D-manno-octulosonate 8-phosphate. 3-Deoxy-D-manno-octulosonate 8-phosphate + Orthophosphate <=> Phosphoenolpyruvate + D-Arabinose 5-phosphate + H2O (R03254, EC 2.5.1.55). Catalysed by 2-dehydro-3-deoxyphosphooctonate aldolase (KDO 8-P synthase): kdsA (Bgr_06530).
(3) 3-Deoxy-D-manno-octulosonate 8-phosphate => 3-Deoxy-D-manno-octulosonate. Reaction R03350. No gene is listed for this step.
(4) 3-Deoxy-D-manno-octulosonate => CMP-3-deoxy-D-manno-octulosonate. CTP + 3-Deoxy-D-manno-octulosonate <=> Diphosphate + CMP-3-deoxy-D-manno-octulosonate (R03351, EC 2.7.7.38). Catalysed by 3-deoxy-manno-octulosonate cytidylyltransferase (CMP-KDO synthetase): kdsB (Bgr_02450).

Reaction sequence 3 (genes listed for only part of it):
(1) alpha-D-Glucose => alpha-D-Glucose 6-phosphate. Reaction R01786 or R02189. No gene is listed for this step.
(2) alpha-D-Glucose 6-phosphate => D-Glucose 1-phosphate. D-Glucose 1-phosphate <=> alpha-D-Glucose 6-phosphate (R00959, EC 5.4.2.2). Catalysed by phosphoglucomutase: pgm (Bgr_15070).
(3) D-Glucose 1-phosphate => UDP-glucose. UTP + D-Glucose 1-phosphate <=> Diphosphate + UDP-glucose (R00289, EC 2.7.7.9). Catalysed by UTP--glucose-1-phosphate uridylyltransferase: galU (Bgr_01840).

Further reactions:
UDP-2-acetamido-2-deoxy-alpha-D-ribo-hex-3-uluronate => UDP-2-acetamido-3-amino-2,3-dideoxy-alpha-D-glucuronate. UDP-2-acetamido-2-deoxy-alpha-D-ribo-hex-3-uluronate + L-Glutamate <=> UDP-2-acetamido-3-amino-2,3-dideoxy-alpha-D-glucuronate + 2-Oxoglutarate (R10141, EC 2.6.1.98). Catalysed by UDP-2-acetamido-2-deoxy-ribo-hexuluronate aminotransferase: Bgr_14450.
alpha-D-Glucose 6-phosphate <=> D-Fructose 6-phosphate (R13199, EC 5.3.1.9). Catalysed by glucose-6-phosphate isomerase: gpi (Bgr_01370).

Name of this pathway: Biosynthesis of nucleotide sugars - Bartonella grahamii
KEGG pathway bgr01250
Class: Pathway map

Modules complete in this genome:
UDP-GlcNAc biosynthesis, prokaryotes, Fru-6P => UDP-GlcNAc (M00909)
UDP-MurNAc biosynthesis, Fru-6P => UDP-MurNAc (M00995)
